One subsystem of Gut microbiome atlas model msp_0266, a genome-scale metabolic model of Fusobacterium ulcerans (metagenomic species pangenome msp_0266): 18 reactions.
The model file names no subsystems; reactions are grouped by the subsystem or pathway that their identifiers have in BiGG, VMH, KEGG or MetaCyc, so a group may be only a fragment of its pathway.

reaction | equation | compartment | EC | gene rule | PMID
beta-D-Glucoside glucohydrolase | H2O + CELB → 2 beta-D-Glucose | cytosol | 3.2.1.21 | - | -
1,4-beta-D-Glucan glucohydrolase | H2O + CELB → 2 D-Glucose | cytosol | 3.2.1.74, 3.2.1.21 | - | -
Amylomaltase (maltotriose) | Maltose + Amylotriose ⇌ D-Glucose + Maltotetraose | cytosol | 2.4.1.25 | - | -
Amylomaltase (maltotetraose) | Maltose + Maltotetraose ⇌ D-Glucose + Maltopentaose | cytosol | 2.4.1.25 | - | -
Amylomaltase (maltopentaose) | Maltose + Maltopentaose ⇌ D-Glucose + Maltohexaose | cytosol | 2.4.1.25 | - | -
UDP-D-glucuronate carboxy-lyase | H+ + UDPglucuronate ⇌ CO2 + UDP-xylose | cytosol | 4.1.1.35 | - | -
UDPglucuronate 4-epimerase | UDPglucuronate ⇌ UDPgalacturonate | cytosol | 5.1.3.6 | - | -
beta-D-Glucose 1-phosphate 1,6-phosphomutase | beta-D-Glucose 1-phosphate ⇌ beta-D-Glucose 6-phosphate | cytosol | 5.4.2.6 | - | -
1,4-alpha-D-Glucan:orthophosphate alpha-D-glucosyltransferase | Phosphate + H+ + Starch ⇌ Glucose-1-phosphate + Amylose | cytosol | 2.4.1.1 | - | -
ATP:alpha-D-glucose-1-phosphate adenyltransferase | ATP + Glucose-1-phosphate ⇌ PPi + ADPglucose | cytosol | 2.7.7.27 | - | -
Cyclomaltodextrin dextrin-hydrolase (decyclizing) | H2O + Cyclomaltodextrin → Maltodextrin | cytosol | 3.2.1.54 | - | -
D-Glucoside glucohydrolase | H2O + D-Glucoside → D-Glucose + ROH | cytosol | 3.2.1.21 | - | -
rxn11965 | H+ + TRHL + Protein N-pros-phosphohistidine → Trehalose 6-phosphate + Protein histidine | cytosol | 2.7.1.69 | - | -
alpha,alpha-Trehalose-6-phosphate phosphoglucohydrolase | H2O + Trehalose 6-phosphate → D-Glucose + D-glucose-6-phosphate | cytosol | 3.2.1.122, 3.2.1.93 | - | -
1,4-alpha-D-Glucan maltohydrolase | Starch → 4 D-Glucose + Maltose | cytosol | 3.2.1.2 | - | -
alpha-D-Glucoside glucohydrolase | H2O + Maltose → 2 D-Glucose | cytosol | 3.2.1.20 | - | -
Protein-N(pai)-phosphohistidine:sugar N(pai)-phosphotransferase | H+ + Maltose + Protein N-pros-phosphohistidine → maltose-6-phosphate + Protein histidine | cytosol | 2.7.1.69 | - | -
Maltose-6'-phosphate 6-phosphoglucohydrolase | H2O + maltose-6-phosphate → D-Glucose + D-glucose-6-phosphate | cytosol | 3.2.1.122 | - | -

Subsystem: Starch and sucrose metabolism